iCW773 (HanhanXioyoge/ECOMAP): Transport (part 2 of 2)
Organism: Corynebacterium glutamicum ATCC 13032
252 reactions and 97 genes.

134. L-leucine reversible transport via proton symport (periplasm) (LEUt2rpp)
   H+ [extracellular space] + L-Leucine [extracellular space] <-> H+ [cytosol] + L-Leucine [cytosol]
   Genes: cg0315 or cg0314 or cg2537

135. L-lactate reversible transport via proton symport (periplasm) (L_LACt2rpp)
   H+ [extracellular space] + L-Lactate [extracellular space] <-> H+ [cytosol] + L-Lactate [cytosol]

136. L-malate transport out via proton antiport (periplasm) (MALt3pp)
   H+ [extracellular space] + L-Malate [cytosol] -> H+ [cytosol] + L-Malate [extracellular space]

137. Maltose transport via ABC system (periplasm) (MALTabcpp), EC 3.6.3.19
   ATP [cytosol] + H2O [cytosol] + Maltose [extracellular space] -> H+ [cytosol] + ADP [cytosol] + Phosphate [cytosol] + Maltose [cytosol]
   Genes: cg2705

138. Maltose transport via PEP:Pyr PTS (periplasm) (MALTptspp)
   Phosphoenolpyruvate [cytosol] + Maltose [extracellular space] -> Pyruvate [cytosol] + Maltose 6'-phosphate [cytosol]
   Genes: cg2117

139. Mannose-6-phosphate transport via phosphate antiport (periplasm) (MAN6Pt6_2pp)
   2 Phosphate [cytosol] + D-Mannose 6-phosphate [extracellular space] -> D-Mannose 6-phosphate [cytosol] + 2 Phosphate [extracellular space]

140. D-mannose transport via PEP:Pyr PTS (periplasm) (MANptspp), EC 2.7.1.69
   Phosphoenolpyruvate [cytosol] + D-Mannose [extracellular space] -> Pyruvate [cytosol] + D-Mannose 6-phosphate [cytosol]
   Genes: cg3365 or cg1537

141. L-methionine transport via ABC system (periplasm) (METabcpp)
   ATP [cytosol] + H2O [cytosol] + L-Methionine [extracellular space] -> H+ [cytosol] + ADP [cytosol] + Phosphate [cytosol] + L-Methionine [cytosol]
   Genes: cg0736 or cg0735 or cg0737

142. METt2rpp
   H+ [extracellular space] + L-Methionine [extracellular space] <-> H+ [cytosol] + L-Methionine [cytosol]

143. Mannitol transport via PEP:Pyr PTS (periplasm) (MNLptspp), EC 2.7.1.69
   Phosphoenolpyruvate [cytosol] + D-Mannitol [extracellular space] -> Pyruvate [cytosol] + D-Mannitol 1-phosphate [cytosol]
   Genes: cg3365

144. Manganese (Mn+2) transport in via proton symport (periplasm) (MNt2pp)
   H+ [extracellular space] + Mn2+ [extracellular space] -> H+ [cytosol] + Mn2+ [cytosol]
   Genes: cg1660 or cg2913

145. Nicotinic acid uptake (periplasm) (NACtpp)
   Nicotinate [extracellular space] -> Nicotinate [cytosol]

146. Sodium transport via diffusion (extracellular to periplasm) (NAtex)
   Sodium [extracellular space] <-> Sodium [cytosol]

147. NMN transport via NMN glycohydrolase (periplasm) (NMNt7pp), EC 3.2.2.14
   H2O [cytosol] + NMN [extracellular space] -> H+ [cytosol] + alpha-D-Ribose 5-phosphate [cytosol] + Nicotinamide [cytosol]

148. Ribose 5-phosphate transport via diffusion (extracellular to periplasm) (R5Ptex)
   alpha-D-Ribose 5-phosphate [extracellular space] <-> alpha-D-Ribose 5-phosphate [cytosol]
   Genes: cg1088 or cg1089

149. Nitrate transport via diffusion (extracellular to periplasm) (NO3tex)
   Nitrate [extracellular space] <-> Nitrate [cytosol]
   Genes: cg1441 or cg1438 or cg1440 or cg1454

150. Nitric oxide transport via diffusion (extracellular to periplasm) (NOtex)
   Nitric oxide [extracellular space] <-> Nitric oxide [cytosol]

151. Superoxide anion transport via diffusion (extracellular to periplasm) (O2Stex)
   Superoxide anion [extracellular space] <-> Superoxide anion [cytosol]

152. Orotate transport via proton symport (2 H) (periplasm) (OROTt2_2pp)
   2 H+ [extracellular space] + Orotate [extracellular space] -> 2 H+ [cytosol] + Orotate [cytosol]

153. Phosphatidate transport via ABC system (n-C12:0, periplasm) (PA120abcpp)
   1,2-didodecanoyl-sn-glycerol 3-phosphate [cytosol] + ATP [cytosol] + H2O [cytosol] -> Phosphate [cytosol] + ADP [cytosol] + H+ [cytosol] + 1,2-didodecanoyl-sn-glycerol 3-phosphate [extracellular space]
   Genes: cg1650 or cg1380 or cg1377 or cg1379 or cg1649 or cg1651

154. Phosphatidate transport via ABC system (n-C14:0, periplasm) (PA140abcpp)
   1,2-ditetradecanoyl-sn-glycerol 3-phosphate [cytosol] + ATP [cytosol] + H2O [cytosol] -> Phosphate [cytosol] + ADP [cytosol] + H+ [cytosol] + 1,2-ditetradecanoyl-sn-glycerol 3-phosphate [extracellular space]
   Genes: cg1650 or cg1380 or cg1377 or cg1379 or cg1649 or cg1651

155. Phosphatidate transport via ABC system (n-C14:1, periplasm) (PA141abcpp)
   1,2-ditetradec-7-enoyl-sn-glycerol 3-phosphate [cytosol] + ATP [cytosol] + H2O [cytosol] -> Phosphate [cytosol] + ADP [cytosol] + H+ [cytosol] + 1,2-ditetradec-7-enoyl-sn-glycerol 3-phosphate [extracellular space]
   Genes: cg1650 or cg1380 or cg1377 or cg1379 or cg1649 or cg1651

156. Phosphatidate transport via ABC system (n-C16:0, periplasm) (PA160abcpp)
   1,2-dihexadecanoyl-sn-glycerol 3-phosphate [cytosol] + ATP [cytosol] + H2O [cytosol] -> Phosphate [cytosol] + ADP [cytosol] + H+ [cytosol] + 1,2-dihexadecanoyl-sn-glycerol 3-phosphate [extracellular space]
   Genes: cg1650 or cg1380 or cg1377 or cg1379 or cg1649 or cg1651

157. Phosphatidate transport via ABC system (n-C16:1, periplasm) (PA161abcpp)
   ATP [cytosol] + 1,2-dihexadec-9-enoyl-sn-glycerol 3-phosphate [cytosol] + H2O [cytosol] -> Phosphate [cytosol] + ADP [cytosol] + H+ [cytosol] + 1,2-dihexadec-9-enoyl-sn-glycerol 3-phosphate [extracellular space]
   Genes: cg1650 or cg1380 or cg1377 or cg1379 or cg1649 or cg1651

158. Phosphatidate transport via ABC system (n-C18:0, periplasm) (PA180abcpp)
   ATP [cytosol] + 1,2-dioctadecanoyl-sn-glycerol 3-phosphate [cytosol] + H2O [cytosol] -> Phosphate [cytosol] + ADP [cytosol] + H+ [cytosol] + 1,2-dioctadecanoyl-sn-glycerol 3-phosphate [extracellular space]
   Genes: cg1650 or cg1380 or cg1377 or cg1379 or cg1649 or cg1651

159. Phosphatidate transport via ABC system (n-C18:1, periplasm) (PA181abcpp)
   1,2-dioctadec-11-enoyl-sn-glycerol 3-phosphate [cytosol] + ATP [cytosol] + H2O [cytosol] -> Phosphate [cytosol] + ADP [cytosol] + H+ [cytosol] + 1,2-dioctadec-11-enoyl-sn-glycerol 3-phosphate [extracellular space]
   Genes: cg1650 or cg1380 or cg1377 or cg1379 or cg1649 or cg1651

160. Phosphatidylglycerophosphate transport via ABC system (n-C12:0, periplasm) (PGP120abcpp)
   ATP [cytosol] + Phosphatidylglycerophosphate (didodecanoyl, n-C12:0) [cytosol] + H2O [cytosol] -> Phosphate [cytosol] + ADP [cytosol] + H+ [cytosol] + Phosphatidylglycerophosphate (didodecanoyl, n-C12:0) [extracellular space]
   Genes: cg1650 or cg1380 or cg1377 or cg1379 or cg1649 or cg1651

161. Phosphatidylglycerophosphate transport via ABC system (n-C14:0, periplasm) (PGP140abcpp)
   Phosphatidylglycerophosphate (ditetradecanoyl, n-C14:0) [cytosol] + ATP [cytosol] + H2O [cytosol] -> Phosphate [cytosol] + ADP [cytosol] + H+ [cytosol] + Phosphatidylglycerophosphate (ditetradecanoyl, n-C14:0) [extracellular space]
   Genes: cg1650 or cg1380 or cg1377 or cg1379 or cg1649 or cg1651

162. Phosphatidylglycerophosphate transport via ABC system (n-C14:1, periplasm) (PGP141abcpp)
   Phosphatidylglycerophosphate (ditetradec-7-enoyl, n-C14:1) [cytosol] + ATP [cytosol] + H2O [cytosol] -> Phosphate [cytosol] + ADP [cytosol] + H+ [cytosol] + Phosphatidylglycerophosphate (ditetradec-7-enoyl, n-C14:1) [extracellular space]
   Genes: cg1650 or cg1380 or cg1377 or cg1379 or cg1649 or cg1651

163. Phosphatidylglycerophosphate transport via ABC system (n-C16:0, periplasm) (PGP160abcpp)
   Phosphatidylglycerophosphate (dihexadecanoyl, n-C16:0) [cytosol] + ATP [cytosol] + H2O [cytosol] -> Phosphate [cytosol] + ADP [cytosol] + H+ [cytosol] + Phosphatidylglycerophosphate (dihexadecanoyl, n-C16:0) [extracellular space]
   Genes: cg1650 or cg1380 or cg1377 or cg1379 or cg1649 or cg1651

164. Phosphatidylglycerophosphate transport via ABC system (n-C16:1, periplasm) (PGP161abcpp)
   Phosphatidylglycerophosphate (dihexadec-9-enoyl, n-C16:1) [cytosol] + ATP [cytosol] + H2O [cytosol] -> Phosphate [cytosol] + ADP [cytosol] + H+ [cytosol] + Phosphatidylglycerophosphate (dihexadec-9-enoyl, n-C16:1) [extracellular space]
   Genes: cg1650 or cg1380 or cg1377 or cg1379 or cg1649 or cg1651

165. Phosphatidylglycerophosphate transport via ABC system (n-C18:0, periplasm) (PGP180abcpp)
   Phosphatidylglycerophosphate (dioctadecanoyl, n-C18:0) [cytosol] + ATP [cytosol] + H2O [cytosol] -> Phosphate [cytosol] + ADP [cytosol] + H+ [cytosol] + Phosphatidylglycerophosphate (dioctadecanoyl, n-C18:0) [extracellular space]
   Genes: cg1650 or cg1380 or cg1377 or cg1379 or cg1649 or cg1651

166. Phosphatidylglycerophosphate transport via ABC system (n-C18:1, periplasm) (PGP181abcpp)
   Phosphatidylglycerophosphate (dioctadec-11-enoyl, n-C18:1) [cytosol] + ATP [cytosol] + H2O [cytosol] -> Phosphate [cytosol] + ADP [cytosol] + H+ [cytosol] + Phosphatidylglycerophosphate (dioctadec-11-enoyl, n-C18:1) [extracellular space]
   Genes: cg1650 or cg1380 or cg1377 or cg1379 or cg1649 or cg1651

167. Protoheme transport via ABC system (periplasm) (PHEMEabcpp), EC 3.6.3.41
   ATP [cytosol] + H2O [cytosol] + Protoheme [cytosol] -> H+ [cytosol] + ADP [cytosol] + Phosphate [cytosol] + Protoheme [extracellular space]
   Genes: cg1650 or cg1380 or cg1377 or cg1379 or cg1649 or cg1651

168. Protoheme transport irreversible out via diffusion (periplasm to extracellular) (PHEMEtiex)
   Protoheme [cytosol] -> Protoheme [extracellular space]

169. L-phenylalanine reversible transport via proton symport (periplasm) (PHEt2rpp)
   H+ [extracellular space] + L-Phenylalanine [extracellular space] <-> H+ [cytosol] + L-Phenylalanine [cytosol]

170. Pantothenate sodium symporter (periplasm) (PNTOt4pp)
   Sodium [extracellular space] + (R)-Pantothenate [extracellular space] -> (R)-Pantothenate [cytosol] + Sodium [cytosol]

171. Na+/Propionate symporter (periplasm) (PPAt4pp)
   Sodium [extracellular space] + Propionate (n-C3:0) [extracellular space] -> Sodium [cytosol] + Propionate (n-C3:0) [cytosol]
   Genes: cg1314

172. L-Prolinylglycine (Pro-Gly) transport via ABC system (periplasm) (PROGLYabcpp)
   ATP [cytosol] + H2O [cytosol] + L-Prolinylglycine [extracellular space] -> H+ [cytosol] + ADP [cytosol] + Phosphate [cytosol] + L-Prolinylglycine [cytosol]

173. Phospho-L-serine transport via diffusion (extracellular to periplasm) (PSERtex)
   O-Phospho-L-serine [extracellular space] <-> O-Phospho-L-serine [cytosol]
   Genes: cg0998 or cg0356 or cg0665 or cg1243

174. Putrescine transport in via proton symport (PTRCt2pp)
   H+ [extracellular space] + Putrescine [extracellular space] -> H+ [cytosol] + Putrescine [cytosol]

175. Putrescine/ornithine antiporter (periplasm) (PTRCORNt7pp)
   Ornithine [cytosol] + Putrescine [extracellular space] <-> Ornithine [extracellular space] + Putrescine [cytosol]

176. Arginine/ornithine antiporter (periplasm) (ARGORNt7pp)
   Ornithine [cytosol] + L-Arginine [extracellular space] <-> L-Arginine [cytosol] + Ornithine [extracellular space]
   Genes: cg1105

177. L-arginine transport out via proton antiport (cytoplasm to periplasm) (ARGt3pp)
   H+ [extracellular space] + L-Arginine [cytosol] -> H+ [cytosol] + L-Arginine [extracellular space]

178. L-arginine transport via ABC system (periplasm) (ARGabcpp), EC 3.6.3.21
   ATP [cytosol] + H2O [cytosol] + L-Arginine [extracellular space] -> H+ [cytosol] + ADP [cytosol] + Phosphate [cytosol] + L-Arginine [cytosol]

179. Ornithine transport via ABC system (periplasm) (ORNabcpp), EC 3.6.3.21
   ATP [cytosol] + H2O [cytosol] + Ornithine [extracellular space] -> H+ [cytosol] + ADP [cytosol] + Phosphate [cytosol] + Ornithine [cytosol]

180. Pyridoxal import (PYDXtpp)
   Pyridoxal [extracellular space] -> Pyridoxal [cytosol]

181. D-ribose transport via ABC system (periplasm) (RIBabcpp), EC 3.6.3.17
   ATP [cytosol] + H2O [cytosol] + D-Ribose [extracellular space] -> H+ [cytosol] + ADP [cytosol] + Phosphate [cytosol] + D-Ribose [cytosol]
   Genes: cg3748 or cg2843 or cg1413

182. D-sorbitol transport via PEP:Pyr PTS (periplasm) (SBTptspp), EC 2.7.1.69
   Phosphoenolpyruvate [cytosol] + D-Sorbitol [extracellular space] -> Pyruvate [cytosol] + D-Sorbitol 6-phosphate [cytosol]
   Genes: cg3365

183. Shikimate transport in via proton symport (periplasm) (SKMt2pp)
   H+ [extracellular space] + Shikimate [extracellular space] -> H+ [cytosol] + Shikimate [cytosol]

184. Sucrose transport via PEP:Pyr  (periplasm) (SUCptspp), EC 2.7.1.69
   Phosphoenolpyruvate [cytosol] + Sucrose [extracellular space] -> Pyruvate [cytosol] + Sucrose 6-phosphate [cytosol]
   Genes: cg3365

185. Thiamine transport via ABC system (periplasm) (THMabcpp)
   ATP [cytosol] + H2O [cytosol] + Thiamin [extracellular space] -> Thiamin [cytosol] + Phosphate [cytosol] + ADP [cytosol] + H+ [cytosol]
   Genes: cg0508

186. Thymidine transport in via proton symport (periplasm) (THMDt2pp)
   H+ [extracellular space] + Thymidine [extracellular space] -> H+ [cytosol] + Thymidine [cytosol]

187. THMDt2rpp
   H+ [extracellular space] + Thymidine [extracellular space] <-> H+ [cytosol] + Thymidine [cytosol]

188. TREabcpp
   ATP [cytosol] + H2O [cytosol] + Trehalose [extracellular space] -> H+ [cytosol] + ADP [cytosol] + Phosphate [cytosol] + Trehalose [cytosol]

189. TREptsp
   Phosphoenolpyruvate + Trehalose -> Pyruvate + alpha,alpha'-Trehalose 6-phosphate  (cytosol)
   Genes: cg3186 or cg3182 or cg2117

190. Trehalose transport via PEP:Pyr PTS (periplasm) (TREptspp), EC 2.7.1.69
   Phosphoenolpyruvate [cytosol] + Trehalose [extracellular space] -> Pyruvate [cytosol] + alpha,alpha'-Trehalose 6-phosphate [cytosol]
   Genes: cg3186 or cg3182 or cg2117

191. TRPabcpp
   ATP [cytosol] + H2O [cytosol] + L-Tryptophan [extracellular space] -> H+ [cytosol] + ADP [cytosol] + Phosphate [cytosol] + L-Tryptophan [cytosol]

192. L-tryptophan reversible transport via proton symport (periplasm) (TRPt2rpp)
   H+ [extracellular space] + L-Tryptophan [extracellular space] <-> H+ [cytosol] + L-Tryptophan [cytosol]
   Genes: cg1257

193. L-tyrosine reversible transport via proton symport (periplasm) (TYRt2rpp)
   H+ [extracellular space] + L-Tyrosine [extracellular space] <-> H+ [cytosol] + L-Tyrosine [cytosol]

194. Uracil transport in via proton symport (periplasm) (URAt2pp)
   H+ [extracellular space] + Uracil [extracellular space] -> H+ [cytosol] + Uracil [cytosol]
   Genes: cg0944 or cg2590

195. URAt2rpp
   H+ [extracellular space] + Uracil [extracellular space] <-> H+ [cytosol] + Uracil [cytosol]
   Genes: cg0944 or cg2590

196. Urea transport via facilitate diffusion (periplasm) (UREAtpp)
   Urea [extracellular space] <-> Urea [cytosol]
   Genes: cg0118 or cg0116 or cg0112 or cg0117 or cg0119

197. Uridine transport in via proton symport (periplasm) (URIt2pp)
   H+ [extracellular space] + Uridine [extracellular space] -> H+ [cytosol] + Uridine [cytosol]

198. URIt2rpp
   H+ [extracellular space] + Uridine [extracellular space] <-> H+ [cytosol] + Uridine [cytosol]

199. L-valine transport via ABC system (periplasm) (VALabcpp)
   ATP [cytosol] + H2O [cytosol] + L-Valine [extracellular space] -> H+ [cytosol] + ADP [cytosol] + Phosphate [cytosol] + L-Valine [cytosol]
   Genes: cg1064 or cg1062 or cg1061 or cg1063 or cg1066

200. L-valine reversible transport via proton symport (periplasm) (VALt2rpp)
   H+ [extracellular space] + L-Valine [extracellular space] <-> H+ [cytosol] + L-Valine [cytosol]
   Genes: cg2468 or cg2340

201. Xanthine transport in via proton symport (periplasm) (XANt2pp)
   H+ [extracellular space] + Xanthine [extracellular space] -> H+ [cytosol] + Xanthine [cytosol]
   Genes: cg0944 or cg2590

202. Xanthine reversible transport (periplasm) (XANtpp)
   Xanthine [extracellular space] <-> Xanthine [cytosol]

203. Xanthosine transport via proton symport (periplasm) (XTSNt2rpp)
   H+ [extracellular space] + Xanthosine [extracellular space] <-> H+ [cytosol] + Xanthosine [cytosol]

204. D-xylose transport via ABC system (periplasm) (XYLabcpp)
   ATP [cytosol] + H2O [cytosol] + D-Xylose [extracellular space] -> D-Xylose [cytosol] + H+ [cytosol] + ADP [cytosol] + Phosphate [cytosol]
   Genes: cg1412

205. L-xylulose transport in via proton symport (periplasm) (XYLUt2pp)
   L-Xylulose [extracellular space] + H+ [extracellular space] -> L-Xylulose [cytosol] + H+ [cytosol]
   Genes: cg0147

206. L-xylulose transport via diffusion (extracellular to periplasm) (XYLUtex)
   L-Xylulose [extracellular space] <-> L-Xylulose [cytosol]
   Genes: cg1412

207. CO2 transporter via diffusion (periplasm) (CO2tpp)
   CO2 [cytosol] -> CO2 [extracellular space]

208. Formate transport via proton symport (uptake only, periplasm) (FORt2pp)
   H+ [extracellular space] + Formate [extracellular space] -> H+ [cytosol] + Formate [cytosol]

209. L-arabinose transport via ABC system (periplasm) (ARBabcpp), EC 3.6.3.17
   ATP [cytosol] + H2O [cytosol] + L-Arabinose [extracellular space] -> H+ [cytosol] + ADP [cytosol] + Phosphate [cytosol] + L-Arabinose [cytosol]
   Genes: cg0346 and cg0487

210. L-arabinose transport via proton symport (periplasm) (ARBt2rpp)
   H+ [extracellular space] + L-Arabinose [extracellular space] <-> H+ [cytosol] + L-Arabinose [cytosol]
   Genes: cg1412

211. L-arabinose transport via proton antiport (periplasm) (ARBt3ipp)
   H+ [extracellular space] + L-Arabinose [cytosol] -> H+ [cytosol] + L-Arabinose [extracellular space]
   Genes: cg1412

212. Citrate transport out via proton antiport (periplasm) (CITt3pp)
   Citrate [cytosol] + H+ [extracellular space] -> H+ [cytosol] + Citrate [extracellular space]

213. Citrate transport via succinate antiport (periplasm) (CITt7pp)
   Succinate [cytosol] + Citrate [extracellular space] -> Citrate [cytosol] + Succinate [extracellular space]
   Genes: cg0088

214. Citrate transport via diffusion (extracellular to periplasm) (CITtex)
   Citrate [extracellular space] <-> Citrate [cytosol]

215. Succinate transport via proton symport (2 H) (periplasm) (SUCCt2_2pp)
   2 H+ [extracellular space] + Succinate [extracellular space] -> 2 H+ [cytosol] + Succinate [cytosol]

216. Succinate transport out via proton antiport (periplasm) (SUCCt3pp)
   Succinate [cytosol] + H+ [extracellular space] -> H+ [cytosol] + Succinate [extracellular space]

217. Succintate transport via proton symport (3 H) (periplasm) (SUCCt2_3pp)
   3 H+ [extracellular space] + Succinate [extracellular space] -> 3 H+ [cytosol] + Succinate [cytosol]

218. D-carnitine transport via ABC system (periplasm) (CRNDabcpp)
   ATP [cytosol] + H2O [cytosol] + D-Carnitine [extracellular space] -> H+ [cytosol] + ADP [cytosol] + Phosphate [cytosol] + D-Carnitine [cytosol]

219. D-carnitine outward transport (H+ antiport) (CRNDt2rpp)
   H+ [extracellular space] + D-Carnitine [extracellular space] <-> H+ [cytosol] + D-Carnitine [cytosol]

220. L-carnitine/D-carnitine antiporter (periplasm) (CRNt8pp)
   L-Carnitine [extracellular space] + D-Carnitine [cytosol] -> L-Carnitine [cytosol] + D-Carnitine [extracellular space]

221. Copper transport out via proton antiport (CUt3)
   Cu+ [cytosol] + H+ [extracellular space] -> Cu+ [extracellular space] + H+ [cytosol]
   Genes: cg3281 or cg0771

222. Copper (Cu+1) transport via diffusion (extracellular to periplasm) (CUtex)
   Cu+ [extracellular space] <-> Cu+ [cytosol]

223. L-cysteine export via ABC system (cytoplasm to periplasm) (CYSabc2pp), EC 3.6.3.21
   ATP [cytosol] + H2O [cytosol] + L-Cysteine [cytosol] -> H+ [cytosol] + ADP [cytosol] + Phosphate [cytosol] + L-Cysteine [extracellular space]

224. L-cysteine uptake via ABC system (periplasm) (CYSabcpp), EC 3.6.3.21
   ATP [cytosol] + H2O [cytosol] + L-Cysteine [extracellular space] -> H+ [cytosol] + ADP [cytosol] + Phosphate [cytosol] + L-Cysteine [cytosol]

225. L-cysteine export via facilitated transport (CYStpp)
   L-Cysteine [cytosol] -> L-Cysteine [extracellular space]

226. Glutathione export via ABC system (cytoplasm to periplasm) (GTHRDabc2pp)
   ATP [cytosol] + H2O [cytosol] + Reduced glutathione [cytosol] -> H+ [cytosol] + ADP [cytosol] + Phosphate [cytosol] + Reduced glutathione [extracellular space]
   Genes: cg1298 and cg1299

227. Reduced glutathione via ABC system (periplasm) (GTHRDabcpp)
   ATP [cytosol] + H2O [cytosol] + Reduced glutathione [extracellular space] -> H+ [cytosol] + ADP [cytosol] + Phosphate [cytosol] + Reduced glutathione [cytosol]

228. Glutathione transport via diffusion (extracellular to periplasm) (GTHRDtex)
   Reduced glutathione [extracellular space] <-> Reduced glutathione [cytosol]

229. H2s transport (periplasm) (H2St1pp)
   Hydrogen sulfide [cytosol] -> Hydrogen sulfide [extracellular space]

230. H2s transport via diffusion (extracellular to periplasm) (H2Stex)
   Hydrogen sulfide [extracellular space] <-> Hydrogen sulfide [cytosol]

231. L-homoserineserine efflux via proton symport (HOMt2pp)
   L-Homoserine [cytosol] + H+ [extracellular space] -> H+ [cytosol] + L-Homoserine [extracellular space]

232. L-homoserine transport via diffusion (extracellular to periplasm) (HOMtex)
   L-Homoserine [extracellular space] <-> L-Homoserine [cytosol]

233. Indole transport via proton symport, irreversible (periplasm) (INDOLEt2pp)
   H+ [cytosol] + Indole [cytosol] -> H+ [extracellular space] + Indole [extracellular space]

234. Indole transport via proton symport, reversible (periplasm) (INDOLEt2rpp)
   H+ [extracellular space] + Indole [extracellular space] <-> H+ [cytosol] + Indole [cytosol]

235. L-lysine transport via ABC system (periplasm) (LYSabcpp), EC 3.6.3.21
   ATP [cytosol] + H2O [cytosol] + L-Lysine [extracellular space] -> H+ [cytosol] + ADP [cytosol] + Phosphate [cytosol] + L-Lysine [cytosol]
   Genes: cg1424

236. L-lysine transport in via proton symport (periplasm) (LYSt2pp)
   H+ [extracellular space] + L-Lysine [extracellular space] <-> H+ [cytosol] + L-Lysine [cytosol]
   Genes: cg1105

237. L-lysine transport out via proton antiport (cytoplasm to periplasm) (LYSt3pp)
   H+ [extracellular space] + L-Lysine [cytosol] -> H+ [cytosol] + L-Lysine [extracellular space]

238. L-proline transport via ABC system (periplasm) (PROabcpp)
   ATP [cytosol] + H2O [cytosol] + L-Proline [extracellular space] -> H+ [cytosol] + ADP [cytosol] + Phosphate [cytosol] + L-Proline [cytosol]
   Genes: cg1608

239. PROt3pp
   H+ [extracellular space] + L-Proline [cytosol] -> H+ [cytosol] + L-Proline [extracellular space]

240. Na+/Proline-L symporter (periplasm) (PROt4pp)
   Sodium [extracellular space] + L-Proline [extracellular space] -> L-Proline [cytosol] + Sodium [cytosol]
   Genes: cg1607

241. L-serine transport via ABC system (periplasm) (SERabcpp)
   ATP [cytosol] + H2O [cytosol] + L-Serine [extracellular space] -> H+ [cytosol] + ADP [cytosol] + Phosphate [cytosol] + L-Serine [cytosol]

242. SERt3pp
   H+ [extracellular space] + L-Serine [cytosol] -> H+ [cytosol] + L-Serine [extracellular space]

243. Spermidine transport via ABC system (periplasm) (SPMDabcpp), EC 3.6.3.31
   ATP [cytosol] + H2O [cytosol] + Spermidine [extracellular space] -> H+ [cytosol] + ADP [cytosol] + Phosphate [cytosol] + Spermidine [cytosol]
   Genes: cg0506

244. Spermidine transport out via proton antiport (periplasm) (SPMDt3pp)
   H+ [extracellular space] + Spermidine [cytosol] -> H+ [cytosol] + Spermidine [extracellular space]

245. L-threonine transport via ABC system (periplasm) (THRabcpp)
   ATP [cytosol] + H2O [cytosol] + L-Threonine [extracellular space] -> H+ [cytosol] + ADP [cytosol] + Phosphate [cytosol] + L-Threonine [cytosol]

246. L-threonine efflux transport via proton antiport (periplasm) (THRt2pp)
   H+ [extracellular space] + L-Threonine [cytosol] -> H+ [cytosol] + L-Threonine [extracellular space]

247. Biotinabcpp
   ATP [cytosol] + H2O [cytosol] + Biotin [cytosol] -> H+ [cytosol] + ADP [cytosol] + Phosphate [cytosol] + Biotin [extracellular space]

248. Biotintpp
   Biotin [extracellular space] -> Biotin [cytosol]

249. Biotint3pp
   H+ [extracellular space] + Biotin [cytosol] -> H+ [cytosol] + Biotin [extracellular space]

Boundary reactions, cytosol, leaves the system: Biomass: total.

Boundary reactions, extracellular space, both ways: Biotin; Chloride.